v1 (niazchebuet/mazie_CH): Reactions with no subsystem (part 3 of 94)
Organism: Zea mays
2256 reactions and 3193 genes.

reaction | equation | compartment | EC | gene rule | PMID
MR00681[p] | Malonyl-CoA + Hexadecanoyl-[Acp] → CO2 + CoA + 3-Oxo-Stearoyl-Acps |  Bundle sheath plastid | - | LOC100280787 or LOC100279707 or LOC100280787 or LOC103638222 or LOC100280787 or LOC542018 or LOC100280787 or GRMZM2G111677 or LOC100280787 or LOC100286138 or LOC100280787 or LOC100286138 or LOC100280787 or LOC100383498 or LOC100280787 or LOC100285592 or LOC100280787 or AC233893.1_FGP003 or LOC100280787 or LOC103640425 or LOC100280787 or LOC100501899 or LOC100280787 or LOC100191621 or LOC100280787 or LOC100283134 or LOC100280787 or LOC100280304 or LOC100280787 or LOC100279917 or LOC100280787 or LOC100382314 or LOC100280787 or LOC100382638 or LOC100280787 or LOC103630762 or LOC100280787 or LOC100192519 or LOC100280787 or LOC100274137 or LOC100280787 or LOC100285225 or LOC100280787 or LOC100501504 or LOC100280787 or LOC100191738 or LOC100280787 or LOC100272813 or LOC100280787 or LOC100283095 or LOC100280787 or LOC100280714 or LOC100280787 or LOC100193451 or LOC100280787 or LOC100283031 or LOC100280787 or LOC100191595 or LOC100280787 or LOC103633519 or LOC100280787 or LOC100281769 or LOC100280787 or LOC100286157 or LOC100280787 or LOC100284244 or LOC100280787 or LOC100281789 or LOC100279707 or LOC103638222 or LOC100279707 or LOC542018 or LOC100279707 or GRMZM2G111677 or LOC100279707 or LOC100286138 or LOC100279707 or LOC100286138 or LOC100279707 or LOC100383498 or LOC100279707 or LOC100285592 or LOC100279707 or AC233893.1_FGP003 or LOC100279707 or LOC103640425 or LOC100279707 or LOC100501899 or LOC100279707 or LOC100191621 or LOC100279707 or LOC100283134 or LOC100279707 or LOC100280304 or LOC100279707 or LOC100279917 or LOC100279707 or LOC100382314 or LOC100279707 or LOC100382638 or LOC100279707 or LOC103630762 or LOC100279707 or LOC100192519 or LOC100279707 or LOC100274137 or LOC100279707 or LOC100285225 or LOC100279707 or LOC100501504 or LOC100279707 or LOC100191738 or LOC100279707 or LOC100272813 or LOC100279707 or LOC100283095 or LOC100279707 or LOC100280714 or LOC100279707 or LOC100193451 or LOC100279707 or LOC100283031 or LOC100279707 or LOC100191595 or LOC100279707 or LOC103633519 or LOC100279707 or LOC100281769 or LOC100279707 or LOC100286157 or LOC100279707 or LOC100284244 or LOC100279707 or LOC100281789 or LOC103638222 or LOC542018 or LOC103638222 or GRMZM2G111677 or LOC103638222 or LOC100286138 or LOC103638222 or LOC100286138 or LOC103638222 or LOC100383498 or LOC103638222 or LOC100285592 or LOC103638222 or AC233893.1_FGP003 or LOC103638222 or LOC103640425 or LOC103638222 or LOC100501899 or LOC103638222 or LOC100191621 or LOC103638222 or LOC100283134 or LOC103638222 or LOC100280304 or LOC103638222 or LOC100279917 or LOC103638222 or LOC100382314 or LOC103638222 or LOC100382638 or LOC103638222 or LOC103630762 or LOC103638222 or LOC100192519 or LOC103638222 or LOC100274137 or LOC103638222 or LOC100285225 or LOC103638222 or LOC100501504 or LOC103638222 or LOC100191738 or LOC103638222 or LOC100272813 or LOC103638222 or LOC100283095 or LOC103638222 or LOC100280714 or LOC103638222 or LOC100193451 or LOC103638222 or LOC100283031 or LOC103638222 or LOC100191595 or LOC103638222 or LOC103633519 or LOC103638222 or LOC100281769 or LOC103638222 or LOC100286157 or LOC103638222 or LOC100284244 or LOC103638222 or LOC100281789 or LOC542018 or GRMZM2G111677 or LOC542018 or LOC100286138 or LOC542018 or LOC100286138 or LOC542018 or LOC100383498 or LOC542018 or LOC100285592 or LOC542018 or AC233893.1_FGP003 or LOC542018 or LOC103640425 or LOC542018 or LOC100501899 or LOC542018 or LOC100191621 or LOC542018 or LOC100283134 or LOC542018 or LOC100280304 or LOC542018 or LOC100279917 or LOC542018 or LOC100382314 or LOC542018 or LOC100382638 or LOC542018 or LOC103630762 or LOC542018 or LOC100192519 or LOC542018 or LOC100274137 or LOC542018 or LOC100285225 or LOC542018 or LOC100501504 or LOC542018 or LOC100191738 or LOC542018 or LOC100272813 or LOC542018 or LOC100283095 or LOC542018 or LOC100280714 or LOC542018 or LOC100193451 or LOC542018 or LOC100283031 or LOC542018 or LOC100191595 or LOC542018 or LOC103633519 or LOC542018 or LOC100281769 or LOC542018 or LOC100286157 or LOC542018 or LOC100284244 or LOC542018 or LOC100281789 or GRMZM2G111677 or LOC100286138 or GRMZM2G111677 or LOC100286138 or GRMZM2G111677 or LOC100383498 or GRMZM2G111677 or LOC100285592 or GRMZM2G111677 or AC233893.1_FGP003 or GRMZM2G111677 or LOC103640425 or GRMZM2G111677 or LOC100501899 or GRMZM2G111677 or LOC100191621 or GRMZM2G111677 or LOC100283134 or GRMZM2G111677 or LOC100280304 or GRMZM2G111677 or LOC100279917 or GRMZM2G111677 or LOC100382314 or GRMZM2G111677 or LOC100382638 or GRMZM2G111677 or LOC103630762 or GRMZM2G111677 or LOC100192519 or GRMZM2G111677 or LOC100274137 or GRMZM2G111677 or LOC100285225 or GRMZM2G111677 or LOC100501504 or GRMZM2G111677 or LOC100191738 or GRMZM2G111677 or LOC100272813 or GRMZM2G111677 or LOC100283095 or GRMZM2G111677 or LOC100280714 or GRMZM2G111677 or LOC100193451 or GRMZM2G111677 or LOC100283031 or GRMZM2G111677 or LOC100191595 or GRMZM2G111677 or LOC103633519 or GRMZM2G111677 or LOC100281769 or GRMZM2G111677 or LOC100286157 or GRMZM2G111677 or LOC100284244 or GRMZM2G111677 or LOC100281789 or LOC100286138 or LOC100286138 or LOC100286138 or LOC100383498 or LOC100286138 or LOC100285592 or LOC100286138 or AC233893.1_FGP003 or LOC100286138 or LOC103640425 or LOC100286138 or LOC100501899 or LOC100286138 or LOC100191621 or LOC100286138 or LOC100283134 or LOC100286138 or LOC100280304 or LOC100286138 or LOC100279917 or LOC100286138 or LOC100382314 or LOC100286138 or LOC100382638 or LOC100286138 or LOC103630762 or LOC100286138 or LOC100192519 or LOC100286138 or LOC100274137 or LOC100286138 or LOC100285225 or LOC100286138 or LOC100501504 or LOC100286138 or LOC100191738 or LOC100286138 or LOC100272813 or LOC100286138 or LOC100283095 or LOC100286138 or LOC100280714 or LOC100286138 or LOC100193451 or LOC100286138 or LOC100283031 or LOC100286138 or LOC100191595 or LOC100286138 or LOC103633519 or LOC100286138 or LOC100281769 or LOC100286138 or LOC100286157 or LOC100286138 or LOC100284244 or LOC100286138 or LOC100281789 or LOC100286138 or LOC100383498 or LOC100286138 or LOC100285592 or LOC100286138 or AC233893.1_FGP003 or LOC100286138 or LOC103640425 or LOC100286138 or LOC100501899 or LOC100286138 or LOC100191621 or LOC100286138 or LOC100283134 or LOC100286138 or LOC100280304 or LOC100286138 or LOC100279917 or LOC100286138 or LOC100382314 or LOC100286138 or LOC100382638 or LOC100286138 or LOC103630762 or LOC100286138 or LOC100192519 or LOC100286138 or LOC100274137 or LOC100286138 or LOC100285225 or LOC100286138 or LOC100501504 or LOC100286138 or LOC100191738 or LOC100286138 or LOC100272813 or LOC100286138 or LOC100283095 or LOC100286138 or LOC100280714 or LOC100286138 or LOC100193451 or LOC100286138 or LOC100283031 or LOC100286138 or LOC100191595 or LOC100286138 or LOC103633519 or LOC100286138 or LOC100281769 or LOC100286138 or LOC100286157 or LOC100286138 or LOC100284244 or LOC100286138 or LOC100281789 or LOC100383498 or LOC100285592 or LOC100383498 or AC233893.1_FGP003 or LOC100383498 or LOC103640425 or LOC100383498 or LOC100501899 or LOC100383498 or LOC100191621 or LOC100383498 or LOC100283134 or LOC100383498 or LOC100280304 or LOC100383498 or LOC100279917 or LOC100383498 or LOC100382314 or LOC100383498 or LOC100382638 or LOC100383498 or LOC103630762 or LOC100383498 or LOC100192519 or LOC100383498 or LOC100274137 or LOC100383498 or LOC100285225 or LOC100383498 or LOC100501504 or LOC100383498 or LOC100191738 or LOC100383498 or LOC100272813 or LOC100383498 or LOC100283095 or LOC100383498 or LOC100280714 or LOC100383498 or LOC100193451 or LOC100383498 or LOC100283031 or LOC100383498 or LOC100191595 or LOC100383498 or LOC103633519 or LOC100383498 or LOC100281769 or LOC100383498 or LOC100286157 or LOC100383498 or LOC100284244 or LOC100383498 or LOC100281789 or LOC100285592 or AC233893.1_FGP003 or LOC100285592 or LOC103640425 or LOC100285592 or LOC100501899 or LOC100285592 or LOC100191621 or LOC100285592 or LOC100283134 or LOC100285592 or LOC100280304 or LOC100285592 or LOC100279917 or LOC100285592 or LOC100382314 or LOC100285592 or LOC100382638 or LOC100285592 or LOC103630762 or LOC100285592 or LOC100192519 or LOC100285592 or LOC100274137 or LOC100285592 or LOC100285225 or LOC100285592 or LOC100501504 or LOC100285592 or LOC100191738 or LOC100285592 or LOC100272813 or LOC100285592 or LOC100283095 or LOC100285592 or LOC100280714 or LOC100285592 or LOC100193451 or LOC100285592 or LOC100283031 or LOC100285592 or LOC100191595 or LOC100285592 or LOC103633519 or LOC100285592 or LOC100281769 or LOC100285592 or LOC100286157 or LOC100285592 or LOC100284244 or LOC100285592 or LOC100281789 or AC233893.1_FGP003 or LOC103640425 or AC233893.1_FGP003 or LOC100501899 or AC233893.1_FGP003 or LOC100191621 or AC233893.1_FGP003 or LOC100283134 or AC233893.1_FGP003 or LOC100280304 or AC233893.1_FGP003 or LOC100279917 or AC233893.1_FGP003 or LOC100382314 or AC233893.1_FGP003 or LOC100382638 or AC233893.1_FGP003 or LOC103630762 or AC233893.1_FGP003 or LOC100192519 or AC233893.1_FGP003 or LOC100274137 or AC233893.1_FGP003 or LOC100285225 or AC233893.1_FGP003 or LOC100501504 or AC233893.1_FGP003 or LOC100191738 or AC233893.1_FGP003 or LOC100272813 or AC233893.1_FGP003 or LOC100283095 or AC233893.1_FGP003 or LOC100280714 or AC233893.1_FGP003 or LOC100193451 or AC233893.1_FGP003 or LOC100283031 or AC233893.1_FGP003 or LOC100191595 or AC233893.1_FGP003 or LOC103633519 or AC233893.1_FGP003 or LOC100281769 or AC233893.1_FGP003 or LOC100286157 or AC233893.1_FGP003 or LOC100284244 or AC233893.1_FGP003 or LOC100281789 or LOC103640425 or LOC100501899 or LOC103640425 or LOC100191621 or LOC103640425 or LOC100283134 or LOC103640425 or LOC100280304 or LOC103640425 or LOC100279917 or LOC103640425 or LOC100382314 or LOC103640425 or LOC100382638 or LOC103640425 or LOC103630762 or LOC103640425 or LOC100192519 or LOC103640425 or LOC100274137 or LOC103640425 or LOC100285225 or LOC103640425 or LOC100501504 or LOC103640425 or LOC100191738 or LOC103640425 or LOC100272813 or LOC103640425 or LOC100283095 or LOC103640425 or LOC100280714 or LOC103640425 or LOC100193451 or LOC103640425 or LOC100283031 or LOC103640425 or LOC100191595 or LOC103640425 or LOC103633519 or LOC103640425 or LOC100281769 or LOC103640425 or LOC100286157 or LOC103640425 or LOC100284244 or LOC103640425 or LOC100281789 or LOC100501899 or LOC100191621 or LOC100501899 or LOC100283134 or LOC100501899 or LOC100280304 or LOC100501899 or LOC100279917 or LOC100501899 or LOC100382314 or LOC100501899 or LOC100382638 or LOC100501899 or LOC103630762 or LOC100501899 or LOC100192519 or LOC100501899 or LOC100274137 or LOC100501899 or LOC100285225 or LOC100501899 or LOC100501504 or LOC100501899 or LOC100191738 or LOC100501899 or LOC100272813 or LOC100501899 or LOC100283095 or LOC100501899 or LOC100280714 or LOC100501899 or LOC100193451 or LOC100501899 or LOC100283031 or LOC100501899 or LOC100191595 or LOC100501899 or LOC103633519 or LOC100501899 or LOC100281769 or LOC100501899 or LOC100286157 or LOC100501899 or LOC100284244 or LOC100501899 or LOC100281789 or LOC100191621 or LOC100283134 or LOC100191621 or LOC100280304 or LOC100191621 or LOC100279917 or LOC100191621 or LOC100382314 or LOC100191621 or LOC100382638 or LOC100191621 or LOC103630762 or LOC100191621 or LOC100192519 or LOC100191621 or LOC100274137 or LOC100191621 or LOC100285225 or LOC100191621 or LOC100501504 or LOC100191621 or LOC100191738 or LOC100191621 or LOC100272813 or LOC100191621 or LOC100283095 or LOC100191621 or LOC100280714 or LOC100191621 or LOC100193451 or LOC100191621 or LOC100283031 or LOC100191621 or LOC100191595 or LOC100191621 or LOC103633519 or LOC100191621 or LOC100281769 or LOC100191621 or LOC100286157 or LOC100191621 or LOC100284244 or LOC100191621 or LOC100281789 or LOC100283134 or LOC100280304 or LOC100283134 or LOC100279917 or LOC100283134 or LOC100382314 or LOC100283134 or LOC100382638 or LOC100283134 or LOC103630762 or LOC100283134 or LOC100192519 or LOC100283134 or LOC100274137 or LOC100283134 or LOC100285225 or LOC100283134 or LOC100501504 or LOC100283134 or LOC100191738 or LOC100283134 or LOC100272813 or LOC100283134 or LOC100283095 or LOC100283134 or LOC100280714 or LOC100283134 or LOC100193451 or LOC100283134 or LOC100283031 or LOC100283134 or LOC100191595 or LOC100283134 or LOC103633519 or LOC100283134 or LOC100281769 or LOC100283134 or LOC100286157 or LOC100283134 or LOC100284244 or LOC100283134 or LOC100281789 or LOC100280304 or LOC100279917 or LOC100280304 or LOC100382314 or LOC100280304 or LOC100382638 or LOC100280304 or LOC103630762 or LOC100280304 or LOC100192519 or LOC100280304 or LOC100274137 or LOC100280304 or LOC100285225 or LOC100280304 or LOC100501504 or LOC100280304 or LOC100191738 or LOC100280304 or LOC100272813 or LOC100280304 or LOC100283095 or LOC100280304 or LOC100280714 or LOC100280304 or LOC100193451 or LOC100280304 or LOC100283031 or LOC100280304 or LOC100191595 or LOC100280304 or LOC103633519 or LOC100280304 or LOC100281769 or LOC100280304 or LOC100286157 or LOC100280304 or LOC100284244 or LOC100280304 or LOC100281789 or LOC100279917 or LOC100382314 or LOC100279917 or LOC100382638 or LOC100279917 or LOC103630762 or LOC100279917 or LOC100192519 or LOC100279917 or LOC100274137 or LOC100279917 or LOC100285225 or LOC100279917 or LOC100501504 or LOC100279917 or LOC100191738 or LOC100279917 or LOC100272813 or LOC100279917 or LOC100283095 or LOC100279917 or LOC100280714 or LOC100279917 or LOC100193451 or LOC100279917 or LOC100283031 or LOC100279917 or LOC100191595 or LOC100279917 or LOC103633519 or LOC100279917 or LOC100281769 or LOC100279917 or LOC100286157 or LOC100279917 or LOC100284244 or LOC100279917 or LOC100281789 or LOC100382314 or LOC100382638 or LOC100382314 or LOC103630762 or LOC100382314 or LOC100192519 or LOC100382314 or LOC100274137 or LOC100382314 or LOC100285225 or LOC100382314 or LOC100501504 or LOC100382314 or LOC100191738 or LOC100382314 or LOC100272813 or LOC100382314 or LOC100283095 or LOC100382314 or LOC100280714 or LOC100382314 or LOC100193451 or LOC100382314 or LOC100283031 or LOC100382314 or LOC100191595 or LOC100382314 or LOC103633519 or LOC100382314 or LOC100281769 or LOC100382314 or LOC100286157 or LOC100382314 or LOC100284244 or LOC100382314 or LOC100281789 or LOC100382638 or LOC103630762 or LOC100382638 or LOC100192519 or LOC100382638 or LOC100274137 or LOC100382638 or LOC100285225 or LOC100382638 or LOC100501504 or LOC100382638 or LOC100191738 or LOC100382638 or LOC100272813 or LOC100382638 or LOC100283095 or LOC100382638 or LOC100280714 or LOC100382638 or LOC100193451 or LOC100382638 or LOC100283031 or LOC100382638 or LOC100191595 or LOC100382638 or LOC103633519 or LOC100382638 or LOC100281769 or LOC100382638 or LOC100286157 or LOC100382638 or LOC100284244 or LOC100382638 or LOC100281789 or LOC103630762 or LOC100192519 or LOC103630762 or LOC100274137 or LOC103630762 or LOC100285225 or LOC103630762 or LOC100501504 or LOC103630762 or LOC100191738 or LOC103630762 or LOC100272813 or LOC103630762 or LOC100283095 or LOC103630762 or LOC100280714 or LOC103630762 or LOC100193451 or LOC103630762 or LOC100283031 or LOC103630762 or LOC100191595 or LOC103630762 or LOC103633519 or LOC103630762 or LOC100281769 or LOC103630762 or LOC100286157 or LOC103630762 or LOC100284244 or LOC103630762 or LOC100281789 or LOC100192519 or LOC100274137 or LOC100192519 or LOC100285225 or LOC100192519 or LOC100501504 or LOC100192519 or LOC100191738 or LOC100192519 or LOC100272813 or LOC100192519 or LOC100283095 or LOC100192519 or LOC100280714 or LOC100192519 or LOC100193451 or LOC100192519 or LOC100283031 or LOC100192519 or LOC100191595 or LOC100192519 or LOC103633519 or LOC100192519 or LOC100281769 or LOC100192519 or LOC100286157 or LOC100192519 or LOC100284244 or LOC100192519 or LOC100281789 or LOC100274137 or LOC100285225 or LOC100274137 or LOC100501504 or LOC100274137 or LOC100191738 or LOC100274137 or LOC100272813 or LOC100274137 or LOC100283095 or LOC100274137 or LOC100280714 or LOC100274137 or LOC100193451 or LOC100274137 or LOC100283031 or LOC100274137 or LOC100191595 or LOC100274137 or LOC103633519 or LOC100274137 or LOC100281769 or LOC100274137 or LOC100286157 or LOC100274137 or LOC100284244 or LOC100274137 or LOC100281789 or LOC100285225 or LOC100501504 or LOC100285225 or LOC100191738 or LOC100285225 or LOC100272813 or LOC100285225 or LOC100283095 or LOC100285225 or LOC100280714 or LOC100285225 or LOC100193451 or LOC100285225 or LOC100283031 or LOC100285225 or LOC100191595 or LOC100285225 or LOC103633519 or LOC100285225 or LOC100281769 or LOC100285225 or LOC100286157 or LOC100285225 or LOC100284244 or LOC100285225 or LOC100281789 or LOC100501504 or LOC100191738 or LOC100501504 or LOC100272813 or LOC100501504 or LOC100283095 or LOC100501504 or LOC100280714 or LOC100501504 or LOC100193451 or LOC100501504 or LOC100283031 or LOC100501504 or LOC100191595 or LOC100501504 or LOC103633519 or LOC100501504 or LOC100281769 or LOC100501504 or LOC100286157 or LOC100501504 or LOC100284244 or LOC100501504 or LOC100281789 or LOC100191738 or LOC100272813 or LOC100191738 or LOC100283095 or LOC100191738 or LOC100280714 or LOC100191738 or LOC100193451 or LOC100191738 or LOC100283031 or LOC100191738 or LOC100191595 or LOC100191738 or LOC103633519 or LOC100191738 or LOC100281769 or LOC100191738 or LOC100286157 or LOC100191738 or LOC100284244 or LOC100191738 or LOC100281789 or LOC100272813 or LOC100283095 or LOC100272813 or LOC100280714 or LOC100272813 or LOC100193451 or LOC100272813 or LOC100283031 or LOC100272813 or LOC100191595 or LOC100272813 or LOC103633519 or LOC100272813 or LOC100281769 or LOC100272813 or LOC100286157 or LOC100272813 or LOC100284244 or LOC100272813 or LOC100281789 or LOC100283095 or LOC100280714 or LOC100283095 or LOC100193451 or LOC100283095 or LOC100283031 or LOC100283095 or LOC100191595 or LOC100283095 or LOC103633519 or LOC100283095 or LOC100281769 or LOC100283095 or LOC100286157 or LOC100283095 or LOC100284244 or LOC100283095 or LOC100281789 or LOC100280714 or LOC100193451 or LOC100280714 or LOC100283031 or LOC100280714 or LOC100191595 or LOC100280714 or LOC103633519 or LOC100280714 or LOC100281769 or LOC100280714 or LOC100286157 or LOC100280714 or LOC100284244 or LOC100280714 or LOC100281789 or LOC100193451 or LOC100283031 or LOC100193451 or LOC100191595 or LOC100193451 or LOC103633519 or LOC100193451 or LOC100281769 or LOC100193451 or LOC100286157 or LOC100193451 or LOC100284244 or LOC100193451 or LOC100281789 or LOC100283031 or LOC100191595 or LOC100283031 or LOC103633519 or LOC100283031 or LOC100281769 or LOC100283031 or LOC100286157 or LOC100283031 or LOC100284244 or LOC100283031 or LOC100281789 or LOC100191595 or LOC103633519 or LOC100191595 or LOC100281769 or LOC100191595 or LOC100286157 or LOC100191595 or LOC100284244 or LOC100191595 or LOC100281789 or LOC103633519 or LOC100281769 or LOC103633519 or LOC100286157 or LOC103633519 or LOC100284244 or LOC103633519 or LOC100281789 or LOC100281769 or LOC100286157 or LOC100281769 or LOC100284244 or LOC100281769 or LOC100281789 or LOC100286157 or LOC100284244 or LOC100286157 or LOC100281789 or LOC100284244 or LOC100281789 | -
MR00121[p] | ATP + HCO3 + Bccp-Dimers → Orthophosphate + ADP + Carboxybiotin-Bccp |  Bundle sheath plastid | - | - | -
MR00559[p] | Oxygen + Donor-H2 + Beta-Carotene → H2O + Acceptor + Beta-Cryptoxanthin |  Bundle sheath plastid | - | - | -
R01303[p]: rxn05959 | H2O + Acceptor + 4-Hydroxybenzoate → Oxygen + Donor-H2 + 4-Hydroxybenzaldehyde |  Bundle sheath plastid | - | GRMZM2G410515 | -
MR00560[p] | Oxygen + Donor-H2 + Beta-Cryptoxanthin → H2O + Acceptor + Zeaxanthin |  Bundle sheath plastid | - | - | -
R05583[p]: rxn06939 | Acceptor + 2,6-Dihydroxycyclohexane-1-Carboxyl-CoA → Donor-H2 + 6-Oxo-2-Hydroxycyclohexane-1-Carboxyl-CoA |  Bundle sheath plastid | - | LOC100280420 or LOC100273876 | -
MR01076[p] | Oxygen + Donor-H2 + Oleoyl-[Acyl-Carrier Protein] → 2 H2O + Acceptor + Linolenic Acid |  Bundle sheath plastid | - | - | -
MR01077[p] | H2O + Linolenic Acid → Acp + Linoleic-Acp |  Bundle sheath plastid | - | - | -
MR01078[p] | Oxygen + Donor-H2 + Linolenic Acid → 2 H2O + Acceptor + Alpha Linoleic-Acp |  Bundle sheath plastid | - | - | -
MR01079[p] | H2O + Alpha Linoleic-Acp → Acp + (9Z,12Z,15Z)-Octadecatrienoic Acid |  Bundle sheath plastid | - | - | -
R00047[p]: 6-hydroxynicotinate,hydrogen-donor oxygen oxidoreductase (3-hydroxylating, decarboxylating) | Oxygen + Donor-H2 + 6-Hydroxynicotinate → H2O + CO2 + Acceptor + 2,5-Dihydroxypyridine |  Bundle sheath plastid | - | GRMZM2G410515 | -
R03204[p]: 2,5-Dihydroxypyridine oxygen 5,6-oxidoreductase | H2O + Oxygen + 2,5-Dihydroxypyridine → Carboxyl-Group + Maleamate |  Bundle sheath plastid | - | - | -
R05635[p]: Formyl-L-methionyl peptide amidohydrolase | H2O + Formyl-L-Methionyl Peptide ⇌ Carboxyl-Group + Methionyl Peptide |  Bundle sheath plastid | - | LOC103636114 | -
R00311[p]: Heme, hydrogen-donor oxygen oxidoreductase (alpha-methylene-oxydizing, hydroxylating) | 3 Oxygen + 3 Donor-H2 + Heme → 3 H2O + 3 Acceptor + Carbon-Monoxide + Fe+2 + Biliverdin |  Bundle sheath plastid | - | LOC100193737 or LOC103638679 or LOC100193737 or LOC100192807 or LOC103638679 or LOC100192807 | -
R04803[p]: rxn11626 | Oxygen + Donor-H2 + Beta-Zeacarotene → 2 H2O + Acceptor + Gamma-Carotene |  Bundle sheath plastid | - | GRMZM2G454952 | -
MR00983[p] | Gamma-Carotene → Alpha-Carotene |  Bundle sheath plastid | - | GRMZM2G012966 | -
MR00465[p] | H+ + NADPH + Oxygen + Alpha-Carotene → H2O + NADP + Zeinoxanthin |  Bundle sheath plastid | - | GRMZM2G163683 or LOC103631225 or GRMZM2G163683 or LOC100281693 or GRMZM2G163683 or LOC732775 or GRMZM2G163683 or LOC103627895 or GRMZM2G163683 or LOC732825 or LOC103631225 or LOC100281693 or LOC103631225 or LOC732775 or LOC103631225 or LOC103627895 or LOC103631225 or LOC732825 or LOC100281693 or LOC732775 or LOC100281693 or LOC103627895 or LOC100281693 or LOC732825 or LOC732775 or LOC103627895 or LOC732775 or LOC732825 or LOC103627895 or LOC732825 | -
MR00466[p] | H+ + NADPH + Oxygen + Zeinoxanthin → H2O + NADP + Lutein |  Bundle sheath plastid | - | LOC103637620 | -
MR00699[p] | ATP + CoA + C18:2-Ffa ⇌ Diphosphate + AMP + C18:2-Fa_CoA |  Bundle sheath plastid | - | LOC100281538 or LOC100281538 or LOC100281538 or LOC103640823 or LOC100281538 or LOC100279270 or LOC100281538 or LOC103632349 or LOC100281538 or LOC100304373 or LOC100281538 or LOC100304373 or LOC100281538 or LOC100281546 or LOC100281538 or LOC103654554 or LOC100281538 or LOC100281785 or LOC100281538 or LOC100283944 or LOC100281538 or LOC100383523 or LOC100281538 or LOC103632349 or LOC100281538 or LOC100283944 or LOC100281538 or LOC100285568 or LOC100281538 or LOC103640823 or LOC100281538 or LOC100279270 or LOC100281538 or LOC103632349 or LOC100281538 or LOC100304373 or LOC100281538 or LOC100304373 or LOC100281538 or LOC100281546 or LOC100281538 or LOC103654554 or LOC100281538 or LOC100281785 or LOC100281538 or LOC100283944 or LOC100281538 or LOC100383523 or LOC100281538 or LOC103632349 or LOC100281538 or LOC100283944 or LOC100281538 or LOC100285568 or LOC103640823 or LOC100279270 or LOC103640823 or LOC103632349 or LOC103640823 or LOC100304373 or LOC103640823 or LOC100304373 or LOC103640823 or LOC100281546 or LOC103640823 or LOC103654554 or LOC103640823 or LOC100281785 or LOC103640823 or LOC100283944 or LOC103640823 or LOC100383523 or LOC103640823 or LOC103632349 or LOC103640823 or LOC100283944 or LOC103640823 or LOC100285568 or LOC100279270 or LOC103632349 or LOC100279270 or LOC100304373 or LOC100279270 or LOC100304373 or LOC100279270 or LOC100281546 or LOC100279270 or LOC103654554 or LOC100279270 or LOC100281785 or LOC100279270 or LOC100283944 or LOC100279270 or LOC100383523 or LOC100279270 or LOC103632349 or LOC100279270 or LOC100283944 or LOC100279270 or LOC100285568 or LOC103632349 or LOC100304373 or LOC103632349 or LOC100304373 or LOC103632349 or LOC100281546 or LOC103632349 or LOC103654554 or LOC103632349 or LOC100281785 or LOC103632349 or LOC100283944 or LOC103632349 or LOC100383523 or LOC103632349 or LOC103632349 or LOC103632349 or LOC100283944 or LOC103632349 or LOC100285568 or LOC100304373 or LOC100304373 or LOC100304373 or LOC100281546 or LOC100304373 or LOC103654554 or LOC100304373 or LOC100281785 or LOC100304373 or LOC100283944 or LOC100304373 or LOC100383523 or LOC100304373 or LOC103632349 or LOC100304373 or LOC100283944 or LOC100304373 or LOC100285568 or LOC100304373 or LOC100281546 or LOC100304373 or LOC103654554 or LOC100304373 or LOC100281785 or LOC100304373 or LOC100283944 or LOC100304373 or LOC100383523 or LOC100304373 or LOC103632349 or LOC100304373 or LOC100283944 or LOC100304373 or LOC100285568 or LOC100281546 or LOC103654554 or LOC100281546 or LOC100281785 or LOC100281546 or LOC100283944 or LOC100281546 or LOC100383523 or LOC100281546 or LOC103632349 or LOC100281546 or LOC100283944 or LOC100281546 or LOC100285568 or LOC103654554 or LOC100281785 or LOC103654554 or LOC100283944 or LOC103654554 or LOC100383523 or LOC103654554 or LOC103632349 or LOC103654554 or LOC100283944 or LOC103654554 or LOC100285568 or LOC100281785 or LOC100283944 or LOC100281785 or LOC100383523 or LOC100281785 or LOC103632349 or LOC100281785 or LOC100283944 or LOC100281785 or LOC100285568 or LOC100283944 or LOC100383523 or LOC100283944 or LOC103632349 or LOC100283944 or LOC100283944 or LOC100283944 or LOC100285568 or LOC100383523 or LOC103632349 or LOC100383523 or LOC100283944 or LOC100383523 or LOC100285568 or LOC103632349 or LOC100283944 or LOC103632349 or LOC100285568 or LOC100283944 or LOC100285568 | -
MR00913[p] | 7,9,9'-Tricis-Neurosporene → 9'-cis-neurosporene |  Bundle sheath plastid | - | - | -
MR00004[q] | 2 Glutathione + A-Lipid-Hydroperoxide → 2 H2O + Glutathione Disulfide + Lipids |  Mesophyll plastid | - | LOC100280060 or LOC541968 or LOC100280060 or LOC100273297 or LOC100280060 or GRMZM2G011025 or LOC100280060 or LOC103634626 or LOC541968 or LOC100273297 or LOC541968 or GRMZM2G011025 or LOC541968 or LOC103634626 or LOC100273297 or GRMZM2G011025 or LOC100273297 or LOC103634626 or GRMZM2G011025 or LOC103634626 | -
MR00698[q] | Lipids + C18:1-Fa_CoA → CoA + Oleoyl-Groups |  Mesophyll plastid | - | - | -
MR00697[q] | Oxygen + Donor-H2 + Oleoyl-Groups → 2 H2O + Acceptor + Linoleoyl-Groups |  Mesophyll plastid | - | LOC103640919 or LOC100273207 or LOC103640919 or LOC103631986 or LOC103640919 or LOC100191328 or LOC103640919 or LOC100381639 or LOC103640919 or LOC100282744 or LOC103640919 or GRMZM2G078569 or LOC100273207 or LOC103631986 or LOC100273207 or LOC100191328 or LOC100273207 or LOC100381639 or LOC100273207 or LOC100282744 or LOC100273207 or GRMZM2G078569 or LOC103631986 or LOC100191328 or LOC103631986 or LOC100381639 or LOC103631986 or LOC100282744 or LOC103631986 or GRMZM2G078569 or LOC100191328 or LOC100381639 or LOC100191328 or LOC100282744 or LOC100191328 or GRMZM2G078569 or LOC100381639 or LOC100282744 or LOC100381639 or GRMZM2G078569 or LOC100282744 or GRMZM2G078569 | -
MR00323[q] | Oxygen + Donor-H2 + 15-Cis-Phytoene ⇌ 2 H2O + Acceptor + 9,15,9'-Tricis-Zeta-Carotene |  Mesophyll plastid | - | - | -
MR00325[q] | Oxygen + Donor-H2 + 7,9,9'-Tricis-Neurosporene ⇌ 2 H2O + Acceptor + 7,9,7',9'-Tetracis-Lycopene |  Mesophyll plastid | - | - | -
MR00557[q] | Oxygen + Donor-H2 + 15-Cis-Phytoene ⇌ 2 H2O + Acceptor + All-Trans-Phytofluene |  Mesophyll plastid | - | - | -
MR00558[q] | Oxygen + Donor-H2 + All-Trans-Phytofluene ⇌ 2 H2O + Acceptor + All-Trans-Zeta-Carotene |  Mesophyll plastid | - | - | -
MR00676[q] | Oxygen + Donor-H2 + C18:1-Fa_CoA ⇌ 2 H2O + Acceptor + C18:2-Fa_CoA |  Mesophyll plastid | - | LOC103640919 or LOC100273207 or LOC103640919 or LOC103631986 or LOC103640919 or LOC100191328 or LOC103640919 or LOC100381639 or LOC103640919 or LOC100282744 or LOC103640919 or GRMZM2G078569 or LOC100273207 or LOC103631986 or LOC100273207 or LOC100191328 or LOC100273207 or LOC100381639 or LOC100273207 or LOC100282744 or LOC100273207 or GRMZM2G078569 or LOC103631986 or LOC100191328 or LOC103631986 or LOC100381639 or LOC103631986 or LOC100282744 or LOC103631986 or GRMZM2G078569 or LOC100191328 or LOC100381639 or LOC100191328 or LOC100282744 or LOC100191328 or GRMZM2G078569 or LOC100381639 or LOC100282744 or LOC100381639 or GRMZM2G078569 or LOC100282744 or GRMZM2G078569 | -
R00281[q]: NADH acceptor oxidoreductase | NADH + H+ + Acceptor ⇌ NAD + Donor-H2 |  Mesophyll plastid | - | (GRMZM2G051613 and LOC103634509 and LOC100283003 and LOC100272681 and LOC100191453 and LOC100194239 and LOC100282004 and LOC100281028) or LOC100285005 or GRMZM2G030510 or LOC100280404 or LOC100285721 or LOC100282489 or GRMZM2G172997 or LOC103629626 or LOC100275557 or LOC100282384 or LOC100280596 or LOC100282690 or (LOC100192546 and ndhF and ndhF and nad4L and LOC118475623 and nad7 and nad3 and LOC109942203 and GRMZM2G475482 and LOC100283425) or nad4 or GRMZM5G887911 or nad6 or GRMZM2G442129 or GRMZM2G324083 or GRMZM2G112956 | -
MR00324[q] | Oxygen + Donor-H2 + 9,9'-Dicis-Zeta-Carotene → 2 H2O + Acceptor + 7,9,9'-Tricis-Neurosporene |  Mesophyll plastid | - | GRMZM2G454952 | -
R00297[q]: (R)-2-hydroxy-acid acceptor 2-oxidoreductase | Acceptor + (R)-Lactate ⇌ Pyruvate + Donor-H2 |  Mesophyll plastid | - | GRMZM2G032348 | -
MR00216[q] | H+ + Lipoamide + Pyruvate → CO2 + S-Acetyldihydrolipoamide |  Mesophyll plastid | - | LOC100272256 or LOC542607 or LOC100272256 or GRMZM2G147834 or LOC100272256 or LOC100283889 or LOC100272256 or LOC100284103 or LOC100272256 or LOC100272834 or LOC100272256 or LOC542483 or LOC100272256 or LOC732791 or LOC100272256 or pdh2 or LOC100272256 or LOC100282233 or LOC542607 or GRMZM2G147834 or LOC542607 or LOC100283889 or LOC542607 or LOC100284103 or LOC542607 or LOC100272834 or LOC542607 or LOC542483 or LOC542607 or LOC732791 or LOC542607 or pdh2 or LOC542607 or LOC100282233 or GRMZM2G147834 or LOC100283889 or GRMZM2G147834 or LOC100284103 or GRMZM2G147834 or LOC100272834 or GRMZM2G147834 or LOC542483 or GRMZM2G147834 or LOC732791 or GRMZM2G147834 or pdh2 or GRMZM2G147834 or LOC100282233 or LOC100283889 or LOC100284103 or LOC100283889 or LOC100272834 or LOC100283889 or LOC542483 or LOC100283889 or LOC732791 or LOC100283889 or pdh2 or LOC100283889 or LOC100282233 or LOC100284103 or LOC100272834 or LOC100284103 or LOC542483 or LOC100284103 or LOC732791 or LOC100284103 or pdh2 or LOC100284103 or LOC100282233 or LOC100272834 or LOC542483 or LOC100272834 or LOC732791 or LOC100272834 or pdh2 or LOC100272834 or LOC100282233 or LOC542483 or LOC732791 or LOC542483 or pdh2 or LOC542483 or LOC100282233 or LOC732791 or pdh2 or LOC732791 or LOC100282233 or pdh2 or LOC100282233 | -
MR00137[q] | CoA + S-Acetyldihydrolipoamide → Acetyl-CoA + Dihydrolipoamide |  Mesophyll plastid | - | LOC100274483 or LOC100285796 or LOC100274483 or LOC541781 or LOC100274483 or LOC100279373 or LOC100274483 or LOC100284493 or LOC100274483 or LOC100192900 or LOC100274483 or LOC100272519 or LOC100274483 or LOC103644210 or LOC100285796 or LOC541781 or LOC100285796 or LOC100279373 or LOC100285796 or LOC100284493 or LOC100285796 or LOC100192900 or LOC100285796 or LOC100272519 or LOC100285796 or LOC103644210 or LOC541781 or LOC100279373 or LOC541781 or LOC100284493 or LOC541781 or LOC100192900 or LOC541781 or LOC100272519 or LOC541781 or LOC103644210 or LOC100279373 or LOC100284493 or LOC100279373 or LOC100192900 or LOC100279373 or LOC100272519 or LOC100279373 or LOC103644210 or LOC100284493 or LOC100192900 or LOC100284493 or LOC100272519 or LOC100284493 or LOC103644210 or LOC100192900 or LOC100272519 or LOC100192900 or LOC103644210 or LOC100272519 or LOC103644210 | -
MR00024[q] | Malonyl-[Acyl-Carrier Protein] + Acetyl-CoA → CO2 + CoA + Acetoacetyl-[Acp] |  Mesophyll plastid | - | LOC100280787 or GRMZM2G111677 or LOC100280787 or LOC100280714 or GRMZM2G111677 or LOC100280714 | -
MR00234[q] | NADH + Malonyl-[Acyl-Carrier Protein] + Acetyl-CoA + NADPH → NAD + Acyl-[Acyl-Carrier Protein] + CO2 + Acp + NADP |  Mesophyll plastid | - | - | -
MR00009[q] | NAD + Acyl-[Acyl-Carrier Protein] ⇌ Trans-D2-Enoyl-Acp + NADH |  Mesophyll plastid | - | LOC100192829 or LOC100193519 or LOC100192829 or GRMZM2G125052 or LOC100193519 or GRMZM2G125052 | -
MR00146[q] | Trans-D2-Enoyl-Acp + NADPH → NADP + Saturated-Fatty-Acyl-Acps |  Mesophyll plastid | - | LOC100192829 or LOC100193519 or LOC100192829 or GRMZM2G125052 or LOC100193519 or GRMZM2G125052 | -